Shewanella_sediminis_HAW-EB3_SEED_model (yw595/SEED): Glycine cleavage system
Organism: Shewanella sediminis
3 reactions and 4 genes.

1. glycine:lipoylprotein oxidoreductase (decarboxylating and, EC 1.4.4.2
   Glycine + H+ + Lipoylprotein => CO2 + S-Aminomethyldihydrolipoylprotein  (cytosol)
   Genes: peg.3904

2. S-aminomethyldihydrolipoylprotein:(6S)-tetrahydrofolate, EC 2.1.2.10
   Tetrahydrofolate + S-Aminomethyldihydrolipoylprotein => NH3 + 5-10-Methylenetetrahydrofolate + Dihydrolipolprotein  (cytosol)
   Genes: peg.3905 and peg.3906

3. dihydrolipoylprotein:NAD+ oxidoreductase, EC 1.8.1.4
   NADH + H+ + Lipoylprotein => NAD + Dihydrolipolprotein  (cytosol)
   Genes: (peg.3904 and peg.3905) or (peg.451)

Genes: peg.3904, peg.3905, peg.3906, peg.451